ammonia assimilation cycle III in an organism or community that the file does not name
Subsystem of C_beijerinckii_13821 (DriesClose/Validation-PaRMMoSaHN), a genome-scale metabolic model of an organism or community that the file does not name. It holds 5 reactions and 4 genes.

1. D-Glutamine amidohydrolase, EC 3.5.1.38, 3.5.1.2
   H2O + D-Glutamine → NH3 + D-Glutamate  (cytosol)
   Genes: (EGBHEG_09965 or EGBHEG_20295) and EGBHEG_11540

2. glutamine synthetase, putative, EC 6.3.1.2
   NH3 + ATP + Undecaprenyl-diphospho-N-acetylmuramoyl-(N-acetylglucosamine)-L-alanyl-D-glutamyl-L-lysyl-D-alanyl-D-alanine → Phosphate + H+ + ADP + Undecaprenyl-diphospho-N-acetylmuramoyl-(N-acetylglucosamine)-L-alanyl-D-glutaminyl-L-lysyl-D-alanyl-D-alanine  (cytosol)
   Genes: EGBHEG_10360

3. glutamine synthetase, putative, EC 6.3.1.2
   NH3 + ATP + Undecaprenyl-diphospho-N-acetylmuramoyl--N-acetylglucosamine-L-ala-D-glu-meso-2-6-diaminopimeloyl-D-ala-D-ala → Phosphate + H+ + ADP + Undecaprenyl-diphospho-N-acetylmuramoyl-(N-acetylglucosamine)-L-alanyl-D-glutaminyl-meso-2,6-diaminopimeloyl-D-alanyl-D-alanine  (cytosol)
   Genes: EGBHEG_10360

4. L-Glutamate:ammonia ligase (ADP-forming), EC 6.3.1.2
   NH3 + ATP + L-Glutamate → Phosphate + H+ + ADP + L-Glutamine  (cytosol)
   Genes: EGBHEG_10360

5. L-Glutamine amidohydrolase, EC 3.5.1.38, 3.5.1.2
   H2O + L-Glutamine → NH3 + L-Glutamate  (cytosol)
   Genes: (EGBHEG_09965 or EGBHEG_20295) and EGBHEG_11540